Cardiolipin Biosynthesis CL(10:0/18:1(9Z)/20:1(11Z)/22:1(9Z)) (SMP0004993, PW005791)

Organism: Saccharomyces cerevisiae
Category: Metabolite Pathway / Metabolic

Description
The biosynthesis of cardiolipin (CL) begins in the endoplasmic reticulum. Glycerone phosphate interacts with an NADPH resulting in the release of NADP and glycerol 3-phosphate. Glycerol 3-phosphate reacts with glycerol-3-phosphate O-acyltransferase resulting in the release of 1-acyl-sn-glycerol 3-phosphate (lysophosphatidic acid or LysoPA). The resulting compound reacts with an acyl-CoA via lysophosphatidate acyltransferase, resulting in the release of a phosphatidic acid (PA or 1,2-diacyl-sn-glycerol 3-phosphate). Phosphatidic acid is transported to the mitochondrial outer membrane. Once in, it gets transported into the mitochondrial inner membrane. The phosphatidic acid reacts with cytidine triphosphate through a phosphatidate cytidyltransferase resulting in the release of a CDP-diacylglycerol (CDP-DG). The resulting compound reacts with a glycerol 3-phosphate through a CDP-diacylglycerol-glycerol-3-phosphate 3-phosphatidyltransferase resulting in the release of cytidine monophosphate and phosphatidylglycerophosphate (PGP). PGP reacts with phosphatidylglycerophosphatase GEP4 resulting in the release of phosphatidylglycerol (PG). PG reacts with a CDP-DG through a cardiolipin synthase resulting in the release of CL and cytidine monophosphate. Cardiolipin remodelling begins with the removal of an acyl chain to form 1-monolysocardiolipin (1-MLCL) via the lipase Cld1p. This is followed by the enzyme Taz1p transferring an acyl chain from a phospholipid (e.g. phosphatidylcholine) to reform cardiolipin.

Reactions and transport
1. Hydrogen Ion + Glycerone phosphate + NADPH => NADP + Glycerol 3-phosphate
2. (2E)-Hexadecenoyl-CoA + Glycerol 3-phosphate => Coenzyme A + 1-palmitoylglycerol 3-phosphate; catalysed by Glycerol-3-phosphate O-acyltransferase (GPT2, SCT1)
3. Palmityl-CoA + 1-palmitoylglycerol 3-phosphate => Coenzyme A + PA(10:0/18:1(9Z)); catalysed by oleoyl-CoA: lysophosphatidate acyltransferase (LOA1, ALE1, TGL4, SLC1, TGL5)
4. Transport: PA(10:0/18:1(9Z)) [Mitochondrial Outer Membrane] => PA(10:0/18:1(9Z)) [Inner Membrane]; transporter: Ups1/Mdm35p heterodimer (UPS1, MDM35)
5. Transport: PA(10:0/18:1(9Z)) [Endoplasmic Reticulum] => PA(10:0/18:1(9Z)) [Mitochondrial Outer Membrane]; transporter: ERMES COMPLEX (MMM1, MDM12, MDM10, MDM34)
6. Cytidine triphosphate + Hydrogen Ion + PA(10:0/18:1(9Z)) => CDP-DG(10:0/18:1(9Z)) + Pyrophosphate; catalysed by Phosphatidate cytidylyltransferase (CDS1, TAM41); EC 2.7.7.41
7. CDP-DG(10:0/18:1(9Z)) + Glycerol 3-phosphate => Cytidine monophosphate + PGP(16:0/16:0) + Hydrogen Ion; catalysed by CDP-diacylglycerol--glycerol-3-phosphate 3-phosphatidyltransferase (PGS1); EC 2.7.8.5
8. Water + PGP(16:0/16:0) => PG(16:0/16:0) + Phosphate; catalysed by Phosphatidylglycerophosphatase GEP4, mitochondrial (GEP4); EC 3.1.3.27
9. PG(16:0/16:0) + CDP-DG(20:1(11Z)/22:1(9Z)) => Cytidine monophosphate + Hydrogen Ion + CL(10:0/18:1(9Z)/20:1(11Z)/22:1(9Z)); catalysed by Cardiolipin synthase (CMP-forming) (CRD1); EC 2.7.8.41
10. CL(10:0/18:1(9Z)/20:1(11Z)/22:1(9Z)) => CL(10:0/18:1(9Z)/20:1(11Z)/22:1(9Z)) (the change is not specified)
11. CL(10:0/18:1(9Z)/20:1(11Z)/22:1(9Z)) => 1-MLCL(0:0/16:0/16:0/16:0); catalysed by lipase Cldp1 (CENPK1137D_3078)
12. 1-MLCL(0:0/16:0/16:0/16:0) => 2-MLCL(16:0/16:0/16:0/0:0)
13. 2-MLCL(16:0/16:0/16:0/0:0) => 2-MLCL(16:0/16:0/16:0/0:0) (the change is not specified)
14. 2-MLCL(16:0/16:0/16:0/0:0) => CL(10:0/18:1(9Z)/20:1(11Z)/22:1(9Z)); catalysed by transacylase Taz1p (CENPK1137D_1833)

Proteins
Glycerol-3-phosphate O-acyltransferase 2 (GPT2, P36148); Glycerol-3-phosphate O-acyltransferase 1 (SCT1, P32784); acyl-CoA:lyso-phospholipid acyltransferase (ALE1, Q08548); Probable 1-acyl-sn-glycerol-3-phosphate acyltransferase (SLC1, P33333); Lipase 4 (TGL4, P36165); Lysophosphatidic acid:oleoyl-CoA acyltransferase 1 (LOA1, Q06508); Lipase 5 (TGL5, Q12043); CDP-diacylglycerol--glycerol-3-phosphate 3-phosphatidyltransferase (PGS1, P25578); Phosphatidate cytidylyltransferase, mitochondrial (TAM41, P53230); Phosphatidylglycerophosphatase GEP4, mitochondrial (GEP4, P38812); Protein UPS1, mitochondrial (UPS1, Q05776); Mitochondrial distribution and morphology protein 34 (MDM34, P53083); Phosphatidate cytidylyltransferase (CDS1, P38221); Mitochondrial distribution and morphology protein 35 (MDM35, O60200); Maintenance of mitochondrial morphology protein 1 (MMM1, P41800); Mitochondrial distribution and morphology protein 10 (MDM10, P18409); Mitochondrial distribution and morphology protein 12 (MDM12, Q92328); Cardiolipin synthase (CMP-forming) (CRD1, Q07560); lipase Cldp1 (CENPK1137D_3078, N1P9W4); transacylase Taz1p (CENPK1137D_1833, N1NWI7)

Metabolites
(2E)-Hexadecenoyl-CoA; 1-MLCL(0:0/16:0/16:0/16:0); 1-palmitoylglycerol 3-phosphate; 2-MLCL(16:0/16:0/16:0/0:0); CDP-DG(10:0/18:1(9Z)); CDP-DG(20:1(11Z)/22:1(9Z)); CL(10:0/18:1(9Z)/20:1(11Z)/22:1(9Z)); Coenzyme A; Cytidine monophosphate; Cytidine triphosphate; Glycerol 3-phosphate; Glycerone phosphate; Hydrogen Ion; NADP; NADPH; PA(10:0/18:1(9Z)); PG(16:0/16:0); PGP(16:0/16:0); Palmityl-CoA; Phosphate; Pyrophosphate; Water

References
PMID 8196651, PMID 7961476, PMID 15210723, PMID 7476212, PMID 8789261, PMID 9169874, PMID 11544256, PMID 8196765, PMID 24374639, PMID 7608137, PMID 1332308, PMID 8972579, PMID 8203164